One subsystem of Path2Models BMID000000141964, a genome-scale metabolic model of Cyanothece sp. (strain PCC 8802): 1 reaction and 4 genes.
The model assigns no subsystems; reactions are grouped by the KEGG pathway of their KEGG reaction, so a group may be only a fragment of its pathway. Arrows are two-way because the pipeline did not curate directions.

- H(+) + malonyl-CoA(5-) + ADP + phosphate ⇌ acetyl-CoA(4-) + ATP + bicarbonate in the intracellular. Acetyl-CoA:carbon-dioxide ligase (ADP-forming) (EC 6.4.1.2), encoded by Cyan8802_0197 or Cyan8802_0565 or Cyan8802_0937 or Cyan8802_1455. KEGG R00742.

Subsystem: Tetracycline biosynthesis